One subsystem of Results_151012_glucose_0.25_iMM904_NADcorrected_1127_FTHFLm_YPD (tlawrence3/Tasmanian-Devil), a genome-scale metabolic model of Saccharomyces cerevisiae S288C: 13 reactions and 7 genes.
The model file names no subsystems; reactions are grouped by the subsystem or pathway that their identifiers have in BiGG, VMH, KEGG or MetaCyc, so a group may be only a fragment of its pathway.

1. Alkaline phosphatase  Dihydroneopterin, EC 3.1.3.1
   2 Amino 4 hydroxy 6 erythro 1 2 3 trihydroxypropyl dihydropteridine triphosphate + 3 H2O → Dihydroneopterin + 2 H + 3 Phosphate  (cytosol)
   Genes: PHO8 [YDR481C]

2. Dihydroneopterin aldolase
   Dihydroneopterin → 2 Amino 4 hydroxy 6 hydroxymethyl 7 8 dihydropteridine + Glycolaldehyde + H  (mitochondrion)
   Genes: FOL1 [YNL256W]

3. Dihydropteroate synthase  mitochondrial
   2 Amino 4 hydroxy 6 hydroxymethyl 7 8 dihydropteridine + 4_Aminobenzoate → Dihydropteroate + H2O  (mitochondrion)
   Genes: FOL1 [YNL256W]

4. 2 amino 4 hydroxy 6 hydroxymethyldihydropteridine diphosphokinase  mitochondrial
   2 Amino 4 hydroxy 6 hydroxymethyl 7 8 dihydropteridine + ATP → 2 Amino 4 hydroxy 6 hydroxymethyl 7 8 dihydropteridine diphosphate + AMP + H  (mitochondrion)
   Genes: FOL1 [YNL256W]

5. Dihydropteroate synthase  mitochondrial, EC 2.5.1.15
   2 Amino 4 hydroxy 6 hydroxymethyl 7 8 dihydropteridine diphosphate + 4_Aminobenzoate → Dihydropteroate + Diphosphate  (mitochondrion)
   Genes: FOL1 [YNL256W]

6. Formate-tetrahydrofolate ligase, EC 6.3.4.3
   ATP + Formate + 5 6 7 8 Tetrahydrofolate → 10_Formyltetrahydrofolate + ADP + Phosphate  (cytosol)
   Genes: ADE3 [YGR204W]

7. Methenyltetrahydrofolate cyclohydrolase, EC 1.5.1.15, 3.5.4.9
   H2O + 5 10 Methenyltetrahydrofolate ⇌ 10_Formyltetrahydrofolate + H  (cytosol)
   Genes: ADE3 [YGR204W]

8. Formate tetrahydrofolate ligase  mitochondrial irreversible, EC 6.3.4.3
   ATP + Formate + 5 6 7 8 Tetrahydrofolate ⇌ 10_Formyltetrahydrofolate + ADP + Phosphate  (mitochondrion)
   Genes: MIS1 [YBR084W]

9. Methenyltetrahydrifikate cyclohydrolase  mitochondrial, EC 1.5.1.15, 3.5.4.9
   H2O + 5 10 Methenyltetrahydrofolate ⇌ 10_Formyltetrahydrofolate + H  (mitochondrion)
   Genes: MIS1 [YBR084W]

10. Methylenetetrahydrofolate dehydrogenase (NADP), EC 1.5.1.5
   5 10 Methylenetetrahydrofolate + Nicotinamide adenine dinucleotide phosphate ⇌ 5 10 Methenyltetrahydrofolate + Nicotinamide adenine dinucleotide phosphate reduced  (cytosol)
   Genes: ADE3 [YGR204W]

11. Methylenetetrahydrofolate dehydrogenase  NAD, EC 1.5.1.15
   5 10 Methylenetetrahydrofolate + Nicotinamide adenine dinucleotide → 5 10 Methenyltetrahydrofolate + Nicotinamide adenine dinucleotide reduced  (cytosol)
   Genes: MTD1 [YKR080W]

12. Methylenetetrahydrofolate dehydrogenase  NADP   mitochondrial, EC 1.5.1.5
   5 10 Methylenetetrahydrofolate + Nicotinamide adenine dinucleotide phosphate ⇌ 5 10 Methenyltetrahydrofolate + Nicotinamide adenine dinucleotide phosphate reduced  (mitochondrion)
   Genes: MIS1 [YBR084W]

13. 5 10 methylenetetrahydrofolatereductase  NADPH, EC 1.5.1.20
   2 H + 5 10 Methylenetetrahydrofolate + Nicotinamide adenine dinucleotide phosphate reduced → 5_Methyltetrahydrofolate + Nicotinamide adenine dinucleotide phosphate  (cytosol)
   Genes: MET12 [YPL023C] or MET13 [YGL125W]

Genes: PHO8, FOL1, ADE3, MIS1, MTD1, MET12, MET13

Subsystem: Folate Metabolism